Model Exported from COBRA Toolbox (hongzhonglu/yeast_GEM_multi_omics_analysis): Transport [c, lp]
Organism: Saccharomyces cerevisiae S288C
34 reactions.

1. ergosterol transport (r_1759)
   ergosterol (s_0666) <-> ergosterol (s_0669)  (cytoplasm)

2. H+ diffusion (r_1827)
   H+ (s_0794) <-> H+ (s_0798)  (cytoplasm)

3. coenzyme A: cytoplasm to LP (r_2125)
   CoA (s_0529) <-> CoA (s_0531)  (cytoplasm)
   Note: MetaNetX ID curated (PR #220)

4. hexadecanoate (n-C16:0) transport, cytoplasm-lipid particle (r_3571)
   palmitate (s_1286) <-> palmitate (s_2846)  (cytoplasm)

5. hexadecenoate (n-C16:1) transport, cytoplasm-lipid particle (r_3572)
   palmitoleate (s_1293) <-> palmitoleate (s_2848)  (cytoplasm)

6. octadecanoate (n-C18:0) transport, cytoplasm-lipid particle (r_3573)
   stearate (s_1449) <-> stearate (s_2850)  (cytoplasm)

7. octadecenoate (n-C18:1) transport, cytoplasm-lipid particle (r_3574)
   oleate (s_1260) <-> oleate (s_2852)  (cytoplasm)

8. lauroyl-CoA transport, cytoplasm-lipid particle (r_3575)
   lauroyl-CoA (s_1073) <-> lauroyl-CoA (s_2843)  (cytoplasm)

9. myristoyl-CoA transport, cytoplasm-lipid particle (r_3576)
   myristoyl-CoA (s_1176) <-> myristoyl-CoA (s_2845)  (cytoplasm)

10. palmitoyl-CoA transport, cytoplasm-lipid particle (r_3577)
   palmitoyl-CoA (s_1302) <-> palmitoyl-CoA (s_2847)  (cytoplasm)

11. palmitoleoyl-CoA transport, cytoplasm-lipid particle (r_3578)
   palmitoleoyl-CoA(4-) (s_2877) <-> palmitoleoyl-CoA(4-) (s_2849)  (cytoplasm)

12. stearoyl-CoA transport, cytoplasm-lipid particle (r_3579)
   stearoyl-CoA (s_1454) <-> stearoyl-CoA (s_2851)  (cytoplasm)

13. oleoyl-CoA transport, cytoplasm-lipid particle (r_3580)
   oleoyl-CoA (s_1262) <-> oleoyl-CoA (s_2853)  (cytoplasm)

14. glycerol 3-phosphate transport, cytoplasm-lipid particle (r_3581)
   glycerol 3-phosphate (s_0767) <-> glycerol 3-phosphate (s_0769)  (cytoplasm)

15. dihydroxyacetone phosphate transport, cytoplasm-lipid particle (r_3582)
   dihydroxyacetone phosphate (s_0629) <-> dihydroxyacetone phosphate (s_0631)  (cytoplasm)

16. NADPH transport, cytoplasm-lipid particle (r_3583)
   NADPH (s_1212) <-> NADPH (s_2952)  (cytoplasm)

17. NADP(+) transport, cytoplasm-lipid particle (r_3584)
   NADP(+) (s_1207) <-> NADP(+) (s_2953)  (cytoplasm)

18. ATP transport, cytoplasm-lipid particle (r_3585)
   ATP (s_0434) <-> ATP (s_2840)  (cytoplasm)

19. AMP transport, cytoplasm-lipid particle (r_3586)
   AMP (s_0423) <-> AMP (s_2842)  (cytoplasm)

20. diphosphate transport, cytoplasm-lipid particle (r_3587)
   diphosphate (s_0633) <-> diphosphate (s_0635)  (cytoplasm)

21. diglyceride (1-16:0, 2-16:1) transport, cytoplasm-lipid particle (r_3588)
   diglyceride (1-16:0, 2-16:1) (s_3497) <-> diglyceride (1-16:0, 2-16:1) (s_3043)  (cytoplasm)

22. diglyceride (1-16:1, 2-16:1) transport, cytoplasm-lipid particle (r_3589)
   diglyceride (1-16:1, 2-16:1) (s_3500) <-> diglyceride (1-16:1, 2-16:1) (s_3047)  (cytoplasm)

23. diglyceride (1-18:0, 2-16:1) transport, cytoplasm-lipid particle (r_3590)
   diglyceride (1-18:0, 2-16:1) (s_3502) <-> diglyceride (1-18:0, 2-16:1) (s_3051)  (cytoplasm)

24. diglyceride (1-18:1, 2-16:1) transport, cytoplasm-lipid particle (r_3591)
   diglyceride (1-18:1, 2-16:1) (s_3504) <-> diglyceride (1-18:1, 2-16:1) (s_3055)  (cytoplasm)

25. diglyceride (1-16:0, 2-18:1) transport, cytoplasm-lipid particle (r_3592)
   diglyceride (1-16:0, 2-18:1) (s_3506) <-> diglyceride (1-16:0, 2-18:1) (s_3045)  (cytoplasm)

26. diglyceride (1-16:1, 2-18:1) transport, cytoplasm-lipid particle (r_3593)
   diglyceride (1-16:1, 2-18:1) (s_3508) <-> diglyceride (1-16:1, 2-18:1) (s_3049)  (cytoplasm)

27. diglyceride (1-18:0, 2-18:1) transport, cytoplasm-lipid particle (r_3594)
   diglyceride (1-18:0, 2-18:1) (s_3510) <-> diglyceride (1-18:0, 2-18:1) (s_3053)  (cytoplasm)

28. diglyceride (1-18:1, 2-18:1) transport, cytoplasm-lipid particle (r_3595)
   diglyceride (1-18:1, 2-18:1) (s_3512) <-> diglyceride (1-18:1, 2-18:1) (s_3057)  (cytoplasm)

29. H2O transport, cytoplasm-lipid particle (r_3596)
   H2O (s_0803) <-> H2O (s_3657)  (cytoplasm)

30. glycerol transport, lipid particle-cytoplasm (r_3597)
   glycerol (s_3684) <-> glycerol (s_0765)  (cytoplasm)

31. docosanoyl-CoA transport, lipid particle-cytoplasm (r_3598)
   docosanoyl-CoA (s_2872) <-> docosanoyl-CoA (s_2880)  (cytoplasm)

32. tetracosanoyl-CoA transport, lipid particle-cytoplasm (r_3599)
   tetracosanoyl-CoA (s_2874) <-> tetracosanoyl-CoA (s_1479)  (cytoplasm)

33. hexacosanoyl-CoA transport, lipid particle-cytoplasm (r_3600)
   hexacosanoyl-CoA (s_2876) <-> hexacosanoyl-CoA (s_0816)  (cytoplasm)

34. farnesyl diphosphate transport (r_4604)
   farnesyl diphosphate (s_0190) <-> farnesyl diphosphate (s_0692)  (cytoplasm)